One subsystem of GCA_000742135.1 (dienerlab/2026_strain_course), a genome-scale metabolic model of an organism or community that the file does not name: 7 reactions and 3 genes.

1. glycerol-3-phosphate dehydrogenase (menaquinone 7), EC 1.1.5.3
   Glycerol-3-phosphate + Menaquinone 7 => Glycerone-phosphate + mql7  (cytosol)
   Genes: KN046818_1_3950 and KN046818_1_3951 and KN046818_1_3952

2. sn-glycerol 3-phosphate:ubiquinone-8 oxidoreductase, EC 1.1.5.3
   Glycerol-3-phosphate + Ubiquinone-8 => Glycerone-phosphate + Ubiquinol-8  (cytosol)
   Genes: KN046818_1_3950 and KN046818_1_3951 and KN046818_1_3952

3. glycerol-3-phosphate dehydrogenase (menaquinone-8), EC 1.1.5.3
   Glycerol-3-phosphate + Menaquinone 8 => Glycerone-phosphate + Menaquinol 8  (cytosol)
   Genes: KN046818_1_3950 and KN046818_1_3951 and KN046818_1_3952

4. anaerobic glycerol-3-phosphate dehydrogenase, EC 1.1.5.3
   Glycerol-3-phosphate + 2-Demethylmenaquinone 8 => Glycerone-phosphate + 2-Demethylmenaquinol 8  (cytosol)
   Genes: KN046818_1_3950 and KN046818_1_3951 and KN046818_1_3952

5. glycerol-3-phosphate dehydrogenase (methylmenaquinone 7), EC 1.1.5.3
   Glycerol-3-phosphate + methylmenaquinone 7 => Glycerone-phosphate + methymenaquinol 7  (cytosol)
   Genes: KN046818_1_3950 and KN046818_1_3951 and KN046818_1_3952

6. sn-glycerol 3-phosphate:ubiquinone oxidoreductase, EC 1.1.5.3
   Glycerol-3-phosphate + Q => Glycerone-phosphate + QH2  (cytosol)
   Genes: KN046818_1_3950 and KN046818_1_3951 and KN046818_1_3952

7. sn-glycerol 3-phosphate:quinone oxidoreductase, EC 1.1.5.3
   Glycerol-3-phosphate + Chinone => Glycerone-phosphate + Quinol  (cytosol)
   Genes: KN046818_1_3950 and KN046818_1_3951 and KN046818_1_3952

Genes: KN046818_1_3950, KN046818_1_3951, KN046818_1_3952

Subsystem: nitrate reduction X (dissimilatory, periplasmic)